Nucleotide sugar metabolism in Helicobacter pylori R32b
Subsystem of AGORA2 Helicobacter pylori R32b, a genome-scale metabolic model of Helicobacter pylori R32b, version 2.01. It holds 4 reactions and 2 genes.
Reactions are grouped by the subsystem they have in other AGORA2 strains.

1. GTP:alpha-D-glucose-1-phosphate guanylyltransferase
   D-Glucose 1-phosphate + GTP + H+ -> GDP-glucose + Diphosphate  (cytoplasm)
   Genes: OUG_RS06520

2. Glucose-1-Phosphate Thymidylyltransferase, EC 2.7.7.24
   dTTP + D-Glucose 1-phosphate + H+ -> dTDP-glucose(2-) + Diphosphate  (cytoplasm)
   MetaNetX MNXR69063

3. DTDPglucose 4, 6-Dehydratase, EC 4.2.1.46
   dTDP-glucose(2-) -> dTDP-4-dehydro-6-deoxy-alpha-D-glucose(2-) + H2O  (cytoplasm)
   MetaNetX MNXR5009

4. UDP-4-amino-4-deoxy-L-arabinose--oxoglutarate aminotransferase
   L-glutamate + UDP-4-ketopentose <-> 2-Oxoglutarate + UDP-4-amino-4-deoxy-L-arabinose  (cytoplasm)
   Genes: WP_000764753.1